One subsystem of CP073105 (sDiegoMart/coralme), a genome-scale metabolic model of an organism or community that the file does not name: 120 reactions and 16 genes.
The model file names no subsystems; reactions are grouped by the subsystem or pathway that their identifiers have in BiGG, VMH, KEGG or MetaCyc, so a group may be only a fragment of its pathway.

- Phosphate + H+ + Dodecanoyl-ACP (n-C12:0ACP) -> Acyl carrier protein + Dodecanoly-phosphate (n-C12:0) in the cytosol. Acyl-(acyl carrier protein):phosphate acyltransferase (C12:0) (EC 2.3.1.15), encoded by G_PA14_25670 and G_PA14_25640. MetaNetX MNXR95395.
- Dodecanoly-phosphate (n-C12:0) + Glycerol 3-phosphate -> Phosphate + H+ + 1-dodecanoyl-sn-glycerol 3-phosphate in the cytosol. Acyl-phosphate:glycerol-3-phosphate acyltransferase (C12:0) (EC 2.3.1.15), encoded by G_PA14_07580. MetaNetX MNXR95869.
- Dodecanoyl-ACP (n-C12:0ACP) + 1-dodecanoyl-sn-glycerol 3-phosphate -> Acyl carrier protein + 1,2-didodecanoyl-sn-glycerol 3-phosphate in the cytosol. 1-tetradecanoyl-sn-glycerol 3-phosphate O-acyltransferase (n-C12:0) (EC 2.3.1.51), encoded by G_PA14_00060. MetaNetX MNXR95558.
- H+ + CTP + 1,2-didodecanoyl-sn-glycerol 3-phosphate -> Diphosphate + CDP-1,2-didodecanoylglycerol in the cytosol. CDP-diacylglycerol synthetase (n-C12:0) (EC 2.7.7.41), encoded by G_PA14_17120. MetaNetX MNXR97154.
- Glycerol 3-phosphate + CDP-1,2-didodecanoylglycerol -> H+ + CMP + Phosphatidylglycerophosphate (didodecanoyl, n-C12:0) in the cytosol. Phosphatidylglycerol synthase (n-C12:0) (EC 2.7.8.5), encoded by G_PA14_30670. MetaNetX MNXR102589.
- H2O + Phosphatidylglycerophosphate (didodecanoyl, n-C12:0) -> Phosphate + Phosphatidylglycerol (didodecanoyl, n-C12:0) in the cytosol. Phosphatidylglycerol phosphate phosphatase (n-C14:0) (EC 3.1.3.27), encoded by G_PA14_11470. MetaNetX MNXR102560.
- L-Serine + CDP-1,2-didodecanoylglycerol -> H+ + CMP + Phosphatidylserine (didodecanoyl, n-C12:0) in the cytosol. Phosphatidylserine syntase (n-C12:0) (EC 2.7.8.8), encoded by G_PA14_62120. MetaNetX MNXR103266.
- H+ + Phosphatidylserine (didodecanoyl, n-C12:0) -> Phosphatidylethanolamine (didodecanoyl, n-C12:0) + CO2 in the cytosol. Phosphatidylserine decarboxylase (n-C12:0) (EC 4.1.1.65), encoded by G_PA14_65500. MetaNetX MNXR103229.
- Phosphate + H+ + Myristoyl-ACP (n-C14:0ACP) -> Acyl carrier protein + Tetradecanoyl-phosphate (n-C14:0) in the cytosol. Acyl-(acyl carrier protein):phosphate acyltransferase (C14:0) (EC 2.3.1.15), encoded by G_PA14_25670 and G_PA14_25640. MetaNetX MNXR95396.
- Tetradecanoyl-phosphate (n-C14:0) + Glycerol 3-phosphate -> Phosphate + H+ + 1-tetradecanoyl-sn-glycerol 3-phosphate in the cytosol. Acyl-phosphate:glycerol-3-phosphate acyltransferase (C14:0) (EC 2.3.1.15), encoded by G_PA14_07580. MetaNetX MNXR95870.
- Myristoyl-ACP (n-C14:0ACP) + 1-tetradecanoyl-sn-glycerol 3-phosphate -> Acyl carrier protein + 1,2-ditetradecanoyl-sn-glycerol 3-phosphate in the cytosol. 1-tetradecanoyl-sn-glycerol 3-phosphate O-acyltransferase (n-C14:0) (EC 2.3.1.51), encoded by G_PA14_00060. MetaNetX MNXR95559.
- H+ + CTP + 1,2-ditetradecanoyl-sn-glycerol 3-phosphate -> Diphosphate + CDP-1,2-ditetradecanoylglycerol in the cytosol. CDP-diacylglycerol synthetase (n-C14:0) (EC 2.7.7.41), encoded by G_PA14_17120. MetaNetX MNXR97155.
- Glycerol 3-phosphate + CDP-1,2-ditetradecanoylglycerol -> H+ + CMP + Phosphatidylglycerophosphate (ditetradecanoyl, n-C14:0) in the cytosol. Phosphatidylglycerol synthase (n-C14:0) (EC 2.7.8.5), encoded by G_PA14_30670. MetaNetX MNXR102590.
- L-Serine + CDP-1,2-ditetradecanoylglycerol -> H+ + CMP + Phosphatidylserine (ditetradecanoyl, n-C14:0) in the cytosol. Phosphatidylserine syntase (n-C14:0) (EC 2.7.8.8), encoded by G_PA14_62120. MetaNetX MNXR103267.
- H+ + Phosphatidylserine (ditetradecanoyl, n-C14:0) -> Phosphatidylethanolamine (ditetradecanoyl, n-C14:0) + CO2 in the cytosol. Phosphatidylserine decarboxylase (n-C14:0) (EC 4.1.1.65), encoded by G_PA14_65500. MetaNetX MNXR103230.
- Phosphate + H+ + Cis-tetradec-7-enoyl-[acyl-carrier protein] (n-C14:1) -> Acyl carrier protein + Tetradecanoyl-phosphate (n-C14:1) in the cytosol. Acyl-(acyl carrier protein):phosphate acyltransferase (C14:1) (EC 2.3.1.15), encoded by G_PA14_25670 and G_PA14_25640. MetaNetX MNXR95397.
- Tetradecanoyl-phosphate (n-C14:1) + Glycerol 3-phosphate -> Phosphate + H+ + 1-tetradec-7-enoyl-sn-glycerol 3-phosphate in the cytosol. Acyl-phosphate:glycerol-3-phosphate acyltransferase (C14:1) (EC 2.3.1.15), encoded by G_PA14_07580. MetaNetX MNXR95871.
- Cis-tetradec-7-enoyl-[acyl-carrier protein] (n-C14:1) + 1-tetradec-7-enoyl-sn-glycerol 3-phosphate -> Acyl carrier protein + 1,2-ditetradec-7-enoyl-sn-glycerol 3-phosphate in the cytosol. 1-tetradec-7-enoyl-sn-glycerol 3-phosphate O-acyltransferase (n-C14:1) (EC 2.3.1.51), encoded by G_PA14_00060. MetaNetX MNXR95560.
- H+ + CTP + 1,2-ditetradec-7-enoyl-sn-glycerol 3-phosphate -> Diphosphate + CDP-1,2-ditetradec-7-enoylglycerol in the cytosol. CDP-diacylglycerol synthetase (n-C14:1) (EC 2.7.7.41), encoded by G_PA14_17120. MetaNetX MNXR97156.
- Glycerol 3-phosphate + CDP-1,2-ditetradec-7-enoylglycerol -> H+ + CMP + Phosphatidylglycerophosphate (ditetradec-7-enoyl, n-C14:1) in the cytosol. Phosphatidylglycerol synthase (n-C14:1) (EC 2.7.8.5), encoded by G_PA14_30670. MetaNetX MNXR102591.
- L-Serine + CDP-1,2-ditetradec-7-enoylglycerol -> H+ + CMP + Phosphatidylserine (ditetradec-7-enoyl, n-C14:1) in the cytosol. Phosphatidylserine syntase (n-C14:1) (EC 2.7.8.8), encoded by G_PA14_62120. MetaNetX MNXR103268.
- H+ + Phosphatidylserine (ditetradec-7-enoyl, n-C14:1) -> Phosphatidylethanolamine (ditetradec-7-enoyl, n-C14:1) + CO2 in the cytosol. Phosphatidylserine decarboxylase (n-C14:1) (EC 4.1.1.65), encoded by G_PA14_65500. MetaNetX MNXR103231.
- Phosphate + H+ + Palmitoyl-ACP (n-C16:0ACP) -> Acyl carrier protein + Hexadecanoyl-phosphate (n-C16:0) in the cytosol. Acyl-(acyl carrier protein):phosphate acyltransferase (C16:0) (EC 2.3.1.15), encoded by G_PA14_25670 and G_PA14_25640. MetaNetX MNXR95398.
- Hexadecanoyl-phosphate (n-C16:0) + Glycerol 3-phosphate -> Phosphate + H+ + 1-hexadecanoyl-sn-glycerol 3-phosphate in the cytosol. Acyl-phosphate:glycerol-3-phosphate acyltransferase (C16:0) (EC 2.3.1.15), encoded by G_PA14_07580. MetaNetX MNXR95872.
- Palmitoyl-ACP (n-C16:0ACP) + 1-hexadecanoyl-sn-glycerol 3-phosphate -> Acyl carrier protein + 1,2-dihexadecanoyl-sn-glycerol 3-phosphate in the cytosol. 1-hexadecanoyl-sn-glycerol 3-phosphate O-acyltransferase (n-C16:0) (EC 2.3.1.51), encoded by G_PA14_00060. MetaNetX MNXR95561.
- H+ + CTP + 1,2-dihexadecanoyl-sn-glycerol 3-phosphate -> Diphosphate + CDP-1,2-dihexadecanoylglycerol in the cytosol. CDP-diacylglycerol synthetase (n-C16:0) (EC 2.7.7.41), encoded by G_PA14_17120. MetaNetX MNXR97157.
- Glycerol 3-phosphate + CDP-1,2-dihexadecanoylglycerol -> H+ + CMP + Phosphatidylglycerophosphate (dihexadecanoyl, n-C16:0) in the cytosol. Phosphatidylglycerol synthase (n-C16:0) (EC 2.7.8.5), encoded by G_PA14_30670. MetaNetX MNXR102592.
- H2O + Phosphatidylglycerophosphate (dihexadecanoyl, n-C16:0) -> Phosphate + Phosphatidylglycerol (dihexadecanoyl, n-C16:0) in the cytosol. Phosphatidylglycerol phosphate phosphatase (n-C16:0) (EC 3.1.3.27), encoded by G_PA14_11470. MetaNetX MNXR102563.
- L-Serine + CDP-1,2-dihexadecanoylglycerol -> H+ + CMP + Phosphatidylserine (dihexadecanoyl, n-C16:0) in the cytosol. Phosphatidylserine syntase (n-C16:0) (EC 2.7.8.8), encoded by G_PA14_62120. MetaNetX MNXR103269.
- H+ + Phosphatidylserine (dihexadecanoyl, n-C16:0) -> Phosphatidylethanolamine (dihexadecanoyl, n-C16:0) + CO2 in the cytosol. Phosphatidylserine decarboxylase (n-C16:0) (EC 4.1.1.65), encoded by G_PA14_65500. MetaNetX MNXR103232.
- Phosphate + H+ + Cis-hexadec-9-enoyl-[acyl-carrier protein] (n-C16:1) -> Acyl carrier protein + Hexadecanoyl-phosphate (n-C16:1) in the cytosol. Acyl-(acyl carrier protein):phosphate acyltransferase (C16:1) (EC 2.3.1.15), encoded by G_PA14_25670 and G_PA14_25640. MetaNetX MNXR95399.
- Hexadecanoyl-phosphate (n-C16:1) + Glycerol 3-phosphate -> Phosphate + H+ + 1-hexadec-9-enoyl-sn-glycerol 3-phosphate in the cytosol. Acyl-phosphate:glycerol-3-phosphate acyltransferase (C16:1) (EC 2.3.1.15), encoded by G_PA14_07580. MetaNetX MNXR95873.
- Cis-hexadec-9-enoyl-[acyl-carrier protein] (n-C16:1) + 1-hexadec-9-enoyl-sn-glycerol 3-phosphate -> Acyl carrier protein + 1,2-dihexadec-9-enoyl-sn-glycerol 3-phosphate in the cytosol. 1-hexadec-7-enoyl-sn-glycerol 3-phosphate O-acyltransferase (n-C16:1) (EC 2.3.1.51), encoded by G_PA14_00060. MetaNetX MNXR95564.
- H+ + CTP + 1,2-dihexadec-9-enoyl-sn-glycerol 3-phosphate -> Diphosphate + CDP-1,2-dihexadec-9-enoylglycerol in the cytosol. CDP-diacylglycerol synthetase (n-C16:1) (EC 2.7.7.41), encoded by G_PA14_17120. MetaNetX MNXR97159.
- Glycerol 3-phosphate + CDP-1,2-dihexadec-9-enoylglycerol -> H+ + CMP + Phosphatidylglycerophosphate (dihexadec-9-enoyl, n-C16:1) in the cytosol. Phosphatidylglycerol synthase (n-C16:1) (EC 2.7.8.5), encoded by G_PA14_30670. MetaNetX MNXR102594.
- H2O + Phosphatidylglycerophosphate (dihexadec-9-enoyl, n-C16:1) -> Phosphate + Phosphatidylglycerol (dihexadec-9-enoyl, n-C16:1) in the cytosol. Phosphatidylglycerol phosphate phosphatase (n-C16:1) (EC 3.1.3.27), encoded by G_PA14_11470. MetaNetX MNXR102565.
- L-Serine + CDP-1,2-dihexadec-9-enoylglycerol -> H+ + CMP + Phosphatidylserine (dihexadec-9-enoyl, n-C16:1) in the cytosol. Phosphatidylserine syntase (n-C16:1) (EC 2.7.8.8), encoded by G_PA14_62120. MetaNetX MNXR103270.
- H+ + Phosphatidylserine (dihexadec-9-enoyl, n-C16:1) -> Phosphatidylethanolamine (dihexadec-9enoyl, n-C16:1) + CO2 in the cytosol. Phosphatidylserine decarboxylase (n-C16:1) (EC 4.1.1.65), encoded by G_PA14_65500. MetaNetX MNXR103233.
- H2O + 1,2-dihexadec-9-enoyl-sn-glycerol 3-phosphate -> Phosphate + 1,2-Diacyl-sn-glycerol (dihexadec-9-enoyl, n-C16:1) in the cytosol. Phosphatidate phosphatase (n-C16:1), no gene assigned. MetaNetX MNXR102353.
- ATP + 1,2-Diacyl-sn-glycerol (dihexadec-9-enoyl, n-C16:1) -> ADP + H+ + 1,2-dihexadec-9-enoyl-sn-glycerol 3-phosphate in the cytosol. Diacylglycerol kinase (n-C16:1) (EC 2.7.1.107), encoded by G_PA14_17675. MetaNetX MNXR97097.
- Phosphate + H+ + Octadecanoyl-ACP (n-C18:0ACP) -> Acyl carrier protein + Octadecanoyl-phosphate (n-C18:0) in the cytosol. Acyl-(acyl carrier protein):phosphate acyltransferase (C18:0) (EC 2.3.1.15), encoded by G_PA14_25670 and G_PA14_25640. MetaNetX MNXR95400.
- Octadecanoyl-phosphate (n-C18:0) + Glycerol 3-phosphate -> Phosphate + H+ + 1-octadecanoyl-sn-glycerol 3-phosphate in the cytosol. Acyl-phosphate:glycerol-3-phosphate acyltransferase (C18:0) (EC 2.3.1.15), encoded by G_PA14_07580. MetaNetX MNXR95874.
- Octadecanoyl-ACP (n-C18:0ACP) + 1-octadecanoyl-sn-glycerol 3-phosphate -> Acyl carrier protein + 1,2-dioctadecanoyl-sn-glycerol 3-phosphate in the cytosol. 1-octadecanoyl-sn-glycerol 3-phosphate O-acyltransferase (n-C18:0) (EC 2.3.1.51), encoded by G_PA14_00060. MetaNetX MNXR95565.
- H+ + CTP + 1,2-dioctadecanoyl-sn-glycerol 3-phosphate -> Diphosphate + CDP-1,2-dioctadecanoylglycerol in the cytosol. CDP-diacylglycerol synthetase (n-C18:0) (EC 2.7.7.41), encoded by G_PA14_17120. MetaNetX MNXR97160.
- Glycerol 3-phosphate + CDP-1,2-dioctadecanoylglycerol -> H+ + CMP + Phosphatidylglycerophosphate (dioctadecanoyl, n-C18:0) in the cytosol. Phosphatidylglycerol synthase (n-C18:0) (EC 2.7.8.5), encoded by G_PA14_30670. MetaNetX MNXR102595.
- H2O + Phosphatidylglycerophosphate (dioctadecanoyl, n-C18:0) -> Phosphate + Phosphatidylglycerol (dioctadecanoyl, n-C18:0) in the cytosol. Phosphatidylglycerol phosphate phosphatase (n-C18:0) (EC 3.1.3.27), encoded by G_PA14_11470. MetaNetX MNXR102566.
- L-Serine + CDP-1,2-dioctadecanoylglycerol -> H+ + CMP + Phosphatidylserine (dioctadecanoyl, n-C18:0) in the cytosol. Phosphatidylserine syntase (n-C18:0) (EC 2.7.8.8), encoded by G_PA14_62120. MetaNetX MNXR103271.
- H+ + Phosphatidylserine (dioctadecanoyl, n-C18:0) -> Phosphatidylethanolamine (dioctadecanoyl, n-C18:0) + CO2 in the cytosol. Phosphatidylserine decarboxylase (n-C18:0) (EC 4.1.1.65), encoded by G_PA14_65500. MetaNetX MNXR103234.
- Phosphate + H+ + Cis-octadec-11-enoyl-[acyl-carrier protein] (n-C18:1) -> Acyl carrier protein + Octadecanoyl-phosphate (n-C18:1) in the cytosol. Acyl-(acyl carrier protein):phosphate acyltransferase (C18:1) (EC 2.3.1.15), encoded by G_PA14_25670 and G_PA14_25640. MetaNetX MNXR95401.
- Octadecanoyl-phosphate (n-C18:1) + Glycerol 3-phosphate -> Phosphate + H+ + 1-octadec-11-enoyl-sn-glycerol 3-phosphate in the cytosol. Acyl-phosphate:glycerol-3-phosphate acyltransferase (C18:1) (EC 2.3.1.15), encoded by G_PA14_07580. MetaNetX MNXR95875.
- Cis-octadec-11-enoyl-[acyl-carrier protein] (n-C18:1) + 1-octadec-11-enoyl-sn-glycerol 3-phosphate -> Acyl carrier protein + 1,2-dioctadec-11-enoyl-sn-glycerol 3-phosphate in the cytosol. 1-octadec-7-enoyl-sn-glycerol 3-phosphate O-acyltransferase (n-C18:1) (EC 2.3.1.51), encoded by G_PA14_00060. MetaNetX MNXR95567.
- H+ + CTP + 1,2-dioctadec-11-enoyl-sn-glycerol 3-phosphate -> Diphosphate + CDP-1,2-dioctadec-11-enoylglycerol in the cytosol. CDP-diacylglycerol synthetase (n-C18:1) (EC 2.7.7.41), encoded by G_PA14_17120. MetaNetX MNXR97161.
- Glycerol 3-phosphate + CDP-1,2-dioctadec-11-enoylglycerol -> H+ + CMP + Phosphatidylglycerophosphate (dioctadec-11-enoyl, n-C18:1) in the cytosol. Phosphatidylglycerol synthase (n-C18:1) (EC 2.7.8.5), encoded by G_PA14_30670. MetaNetX MNXR102596.
- H2O + Phosphatidylglycerophosphate (dioctadec-11-enoyl, n-C18:1) -> Phosphate + Phosphatidylglycerol (dioctadec-11-enoyl, n-C18:1) in the cytosol. Phosphatidylglycerol phosphate phosphatase (n-C18:1) (EC 3.1.3.27), encoded by G_PA14_11470. MetaNetX MNXR102567.
- L-Serine + CDP-1,2-dioctadec-11-enoylglycerol -> H+ + CMP + Phosphatidylserine (dioctadec-11-enoyl, n-C18:1) in the cytosol. Phosphatidylserine syntase (n-C18:1) (EC 2.7.8.8), encoded by G_PA14_62120. MetaNetX MNXR103272.
- H+ + Phosphatidylserine (dioctadec-11-enoyl, n-C18:1) -> Phosphatidylethanolamine (dioctadec-11-enoyl, n-C18:1) + CO2 in the cytosol. Phosphatidylserine decarboxylase (n-C18:1) (EC 4.1.1.65), encoded by G_PA14_65500. MetaNetX MNXR103235.
- H2O + 1,2-dioctadec-11-enoyl-sn-glycerol 3-phosphate -> Phosphate + 1,2-Diacyl-sn-glycerol (dioctadec-11-enoyl, n-C18:1) in the cytosol. Phosphatidate phosphatase (n-C18:1), no gene assigned. MetaNetX MNXR102356.
- ATP + 1,2-Diacyl-sn-glycerol (dioctadec-11-enoyl, n-C18:1) -> ADP + H+ + 1,2-dioctadec-11-enoyl-sn-glycerol 3-phosphate in the cytosol. Diacylglycerol kinase (n-C18:1) (EC 2.7.1.107), encoded by G_PA14_17675. MetaNetX MNXR97100.
- ATP + 1,2-Diacyl-sn-glycerol (didodecanoyl, n-C12:0) -> ADP + H+ + 1,2-didodecanoyl-sn-glycerol 3-phosphate in the cytosol. Diacylglycerol kinase (n-C12:0) (EC 2.7.1.107), encoded by G_PA14_17675. MetaNetX MNXR97091.
- ATP + 1,2-Diacyl-sn-glycerol (ditetradecanoyl, n-C14:0) -> ADP + H+ + 1,2-ditetradecanoyl-sn-glycerol 3-phosphate in the cytosol. Diacylglycerol kinase (n-C14:0) (EC 2.7.1.107), encoded by G_PA14_17675. MetaNetX MNXR97092.
- ATP + 1,2-Diacyl-sn-glycerol (ditetradec-7-enoyl, n-C14:1) -> ADP + H+ + 1,2-ditetradec-7-enoyl-sn-glycerol 3-phosphate in the cytosol. Diacylglycerol kinase (n-C14:1) (EC 2.7.1.107), encoded by G_PA14_17675. MetaNetX MNXR97093.
- ATP + 1,2-Diacyl-sn-glycerol (dihexadecanoyl, n-C16:0) -> ADP + H+ + 1,2-dihexadecanoyl-sn-glycerol 3-phosphate in the cytosol. Diacylglycerol kinase (n-C16:0) (EC 2.7.1.107), encoded by G_PA14_17675. MetaNetX MNXR97094.
- ATP + 1,2-Diacyl-sn-glycerol (dioctadecanoyl, n-C18:0) -> ADP + H+ + 1,2-dioctadecanoyl-sn-glycerol 3-phosphate in the cytosol. Diacylglycerol kinase (n-C18:0) (EC 2.7.1.107), encoded by G_PA14_17675. MetaNetX MNXR97098.
- H2O + Sn-Glycero-3-phosphocholine -> H+ + Glycerol 3-phosphate + Choline in the cytosol. Glycerophosphodiester phosphodiesterase (Glycerophosphocholine) (EC 3.1.4.2, 3.1.4.46), encoded by G_PA14_25400. Rhea 16061, 16062; KEGG R01030; MetaNetX MNXR100410.
- Dodecanoyl-ACP (n-C12:0ACP) + Glycerol 3-phosphate -> Acyl carrier protein + 1-dodecanoyl-sn-glycerol 3-phosphate in the cytosol. Glycerol-3-phosphate acyltransferase (C12:0) (EC 2.3.1.15), encoded by G_PA14_16860. MetaNetX MNXR99854.
- Myristoyl-ACP (n-C14:0ACP) + Glycerol 3-phosphate -> Acyl carrier protein + 1-tetradecanoyl-sn-glycerol 3-phosphate in the cytosol. Glycerol-3-phosphate acyltransferase (C14:0) (EC 2.3.1.15), encoded by G_PA14_16860. MetaNetX MNXR99855.
- Cis-tetradec-7-enoyl-[acyl-carrier protein] (n-C14:1) + Glycerol 3-phosphate -> Acyl carrier protein + 1-tetradec-7-enoyl-sn-glycerol 3-phosphate in the cytosol. Glycerol-3-phosphate acyltransferase (C14:1) (EC 2.3.1.15), encoded by G_PA14_16860. MetaNetX MNXR99856.
- Palmitoyl-ACP (n-C16:0ACP) + Glycerol 3-phosphate -> Acyl carrier protein + 1-hexadecanoyl-sn-glycerol 3-phosphate in the cytosol. Glycerol-3-phosphate acyltransferase (C16:0) (EC 2.3.1.15), encoded by G_PA14_16860. MetaNetX MNXR99857.
- Cis-hexadec-9-enoyl-[acyl-carrier protein] (n-C16:1) + Glycerol 3-phosphate -> Acyl carrier protein + 1-hexadec-9-enoyl-sn-glycerol 3-phosphate in the cytosol. Glycerol-3-phosphate acyltransferase (C16:1) (EC 2.3.1.15), encoded by G_PA14_16860. MetaNetX MNXR99859.
- Octadecanoyl-ACP (n-C18:0ACP) + Glycerol 3-phosphate -> Acyl carrier protein + 1-octadecanoyl-sn-glycerol 3-phosphate in the cytosol. Glycerol-3-phosphate acyltransferase (C18:0) (EC 2.3.1.15), encoded by G_PA14_16860. MetaNetX MNXR99860.
- Cis-octadec-11-enoyl-[acyl-carrier protein] (n-C18:1) + Glycerol 3-phosphate -> Acyl carrier protein + 1-octadec-11-enoyl-sn-glycerol 3-phosphate in the cytosol. Glycerol-3-phosphate acyltransferase (C18:1) (EC 2.3.1.15), encoded by G_PA14_16860. MetaNetX MNXR99862.
- H2O + Sn-Glycero-3-phosphocholine -> H+ + Choline + Glycerol 3-phosphate in the periplasm. Glycerophosphodiester phosphodiesterase (Glycerophosphocholine) (EC 3.1.4.2, 3.1.4.46), encoded by G_PA14_04550. Rhea 16061, 16062; KEGG R01030; MetaNetX MNXR100410.
- H2O + Sn-Glycero-3-phosphoethanolamine -> H+ + Glycerol 3-phosphate + Ethanolamine in the cytosol. Glycerophosphodiester phosphodiesterase (Glycerophosphoethanolamine) (EC 3.1.4.2, 3.1.4.46), encoded by G_PA14_25400. Rhea 29319, 29320; KEGG R01470; MetaNetX MNXR100411.
- H2O + Glycerophosphoserine -> H+ + L-Serine + Glycerol 3-phosphate in the cytosol. Glycerophosphodiester phosphodiesterase (Glycerophosphoserine) (EC 3.1.4.46), encoded by G_PA14_25400. Rhea 29875, 29876; MetaNetX MNXR100412.
- H2O + Glycerophosphoserine -> H+ + Glycerol 3-phosphate + L-Serine in the periplasm. Glycerophosphodiester phosphodiesterase (Glycerophosphoserine) (EC 3.1.4.46), encoded by G_PA14_04550. Rhea 29875, 29876; MetaNetX MNXR100412.
- H2O + Glycerophosphoglycerol -> H+ + Glycerol + Glycerol 3-phosphate in the cytosol. Glycerophosphodiester phosphodiesterase (Glycerophosphoglycerol) (EC 3.1.4.46), encoded by G_PA14_25400. MetaNetX MNXR100413.
- H2O + Sn-Glycero-3-phospho-1-inositol -> H+ + Myo-Inositol + Glycerol 3-phosphate in the cytosol. Glycerophosphodiester phosphodiesterase (Glycerophosphoinositol) (EC 3.1.4.44, 3.1.4.46), encoded by G_PA14_25400. Rhea 16501, 16502; KEGG R01193; MetaNetX MNXR100414.
- H2O + Sn-Glycero-3-phospho-1-inositol -> H+ + Glycerol 3-phosphate + Myo-Inositol in the periplasm. Glycerophosphodiester phosphodiesterase (Glycerophosphoinositol) (EC 3.1.4.44, 3.1.4.46), encoded by G_PA14_04550. Rhea 16501, 16502; KEGG R01193; MetaNetX MNXR100414.
- H2O + 1-dodecanoyl-sn-glycerol 3-phosphate -> H+ + Dodecanoate (n-C12:0) + Glycerol 3-phosphate in the periplasm. Lysophospholipase L1 (2-acylglycerophosphotidate, n-C12:0) (periplasm) (EC 3.1.1.5, 3.1.2.-), encoded by G_PA14_27160. MetaNetX MNXR101141.
- H2O + 1-tetradecanoyl-sn-glycerol 3-phosphate -> H+ + Tetradecanoate (n-C14:0) + Glycerol 3-phosphate in the periplasm. Lysophospholipase L1 (2-acylglycerophosphotidate, n-C14:0) (periplasm) (EC 3.1.1.5, 3.1.2.-), encoded by G_PA14_27160. MetaNetX MNXR101142.
- H2O + 1-tetradec-7-enoyl-sn-glycerol 3-phosphate -> H+ + Tetradecenoate (n-C14:1) + Glycerol 3-phosphate in the periplasm. Lysophospholipase L1 (2-acylglycerophosphotidate, n-C14:1) (periplasm) (EC 3.1.1.5, 3.1.2.-), encoded by G_PA14_27160. MetaNetX MNXR101143.
- H2O + 1-hexadecanoyl-sn-glycerol 3-phosphate -> H+ + Hexadecanoate (n-C16:0) + Glycerol 3-phosphate in the periplasm. Lysophospholipase L1 (2-acylglycerophosphotidate, n-C16:0) (periplasm) (EC 3.1.1.5, 3.1.2.-), encoded by G_PA14_27160. MetaNetX MNXR101144.
- H2O + 1-hexadec-9-enoyl-sn-glycerol 3-phosphate -> H+ + Hexadecenoate (n-C16:1) + Glycerol 3-phosphate in the periplasm. Lysophospholipase L1 (2-acylglycerophosphotidate, n-C16:1) (periplasm) (EC 3.1.1.5, 3.1.2.-), encoded by G_PA14_27160. MetaNetX MNXR101145.
- H2O + 1-octadecanoyl-sn-glycerol 3-phosphate -> H+ + Octadecanoate (n-C18:0) + Glycerol 3-phosphate in the periplasm. Lysophospholipase L1 (2-acylglycerophosphotidate, n-C18:0) (periplasm) (EC 3.1.1.5, 3.1.2.-), encoded by G_PA14_27160. MetaNetX MNXR101146.
- H2O + 1-octadec-11-enoyl-sn-glycerol 3-phosphate -> H+ + Octadecenoate (n-C18:1) + Glycerol 3-phosphate in the periplasm. Lysophospholipase L1 (2-acylglycerophosphotidate, n-C18:1) (periplasm) (EC 3.1.1.5, 3.1.2.-), encoded by G_PA14_27160. MetaNetX MNXR101147.
- H2O + 1-Acyl-sn-glycero-3-phosphoglycerol (n-C12:0) -> H+ + Dodecanoate (n-C12:0) + Glycerophosphoglycerol in the periplasm. Lysophospholipase L1 (2-acylglycerophosphoglycerol, n-C12:0) (periplasm) (EC 3.1.1.5, 3.1.2.-), encoded by G_PA14_27160. MetaNetX MNXR101155.
- H2O + Glycerophosphoglycerol -> H+ + Glycerol + Glycerol 3-phosphate in the periplasm. Glycerophosphodiester phosphodiesterase (Glycerophosphoglycerol) (EC 3.1.4.46), encoded by G_PA14_04550. MetaNetX MNXR100413.
- 2 Phosphatidylglycerol (didodecanoyl, n-C12:0) <-> Cardiolipin (tetradodecanoyl, n-C12:0) + Glycerol in the periplasm. Cardiolipin synthase (periplasmic, n-C12:0) (EC 2.7.8.-), encoded by G_PA14_71220. MetaNetX MNXR96781.
- H2O + Cardiolipin (tetradodecanoyl, n-C12:0) -> H+ + 1,2-didodecanoyl-sn-glycerol 3-phosphate + Phosphatidylglycerol (didodecanoyl, n-C12:0) in the periplasm. Cardiolipin hydrolase (periplasm, n-C12:0), no gene assigned. MetaNetX MNXR96774.
- 2 Phosphatidylglycerol (ditetradecanoyl, n-C14:0) <-> Cardiolipin (tetratetradecanoyl, n-C14:0) + Glycerol in the periplasm. Cardiolipin synthase (periplasmic, n-C14:0) (EC 2.7.8.-), encoded by G_PA14_71220. MetaNetX MNXR96782.
- H2O + Cardiolipin (tetratetradecanoyl, n-C14:0) -> H+ + 1,2-ditetradecanoyl-sn-glycerol 3-phosphate + Phosphatidylglycerol (ditetradecanoyl, n-C14:0) in the periplasm. Cardiolipin hydrolase (periplasm, n-C14:0), no gene assigned. MetaNetX MNXR96775.
- 2 Phosphatidylglycerol (ditetradec-7-enoyl, n-C14:1) <-> Cardiolipin (tetratetradec-7-enoyl, n-C14:1) + Glycerol in the periplasm. Cardiolipin synthase (periplasmic, n-C14:1) (EC 2.7.8.-), encoded by G_PA14_71220. MetaNetX MNXR96783.
- H2O + Cardiolipin (tetratetradec-7-enoyl, n-C14:1) -> H+ + 1,2-ditetradec-7-enoyl-sn-glycerol 3-phosphate + Phosphatidylglycerol (ditetradec-7-enoyl, n-C14:1) in the periplasm. Cardiolipin hydrolase (periplasm, n-C14:1), no gene assigned. MetaNetX MNXR96776.
- 2 Phosphatidylglycerol (dihexadecanoyl, n-C16:0) <-> Cardiolipin (tetrahexadecanoyl, n-C16:0) + Glycerol in the periplasm. Cardiolipin synthase (periplasmic, n-C16:0) (EC 2.7.8.-), encoded by G_PA14_71220. MetaNetX MNXR96784.
- H2O + Cardiolipin (tetrahexadecanoyl, n-C16:0) -> H+ + Phosphatidylglycerol (dihexadecanoyl, n-C16:0) + 1,2-dihexadecanoyl-sn-glycerol 3-phosphate in the periplasm. Cardiolipin hydrolase (periplasm, n-C16:0), no gene assigned. MetaNetX MNXR96777.
- H2O + Phosphatidylglycerol (dihexadecanoyl, n-C16:0) -> H+ + Hexadecanoate (n-C16:0) + 1-Acyl-sn-glycero-3-phosphoglycerol (n-C16:0) in the periplasm. Phospholipase A2 (phosphatidylglycerol, n-C16:0) (periplasm), no gene assigned. MetaNetX MNXR103006.
- H2O + 1-Acyl-sn-glycero-3-phosphoglycerol (n-C16:0) -> H+ + Hexadecanoate (n-C16:0) + Glycerophosphoglycerol in the periplasm. Lysophospholipase L1 (2-acylglycerophosphoglycerol, n-C16:0) (periplasm) (EC 3.1.1.5, 3.1.2.-), encoded by G_PA14_27160. MetaNetX MNXR101158.
- 2 Phosphatidylglycerol (dihexadec-9-enoyl, n-C16:1) <-> Cardiolipin (tetrahexadec-9-enoyl, n-C16:1) + Glycerol in the periplasm. Cardiolipin synthase (periplasmic, n-C16:1) (EC 2.7.8.-), encoded by G_PA14_71220. MetaNetX MNXR96786.
- H2O + Cardiolipin (tetrahexadec-9-enoyl, n-C16:1) -> H+ + 1,2-dihexadec-9-enoyl-sn-glycerol 3-phosphate + Phosphatidylglycerol (dihexadec-9-enoyl, n-C16:1) in the periplasm. Cardiolipin hydrolase (periplasm, n-C16:1), no gene assigned. MetaNetX MNXR96778.
- 2 Phosphatidylglycerol (dioctadecanoyl, n-C18:0) <-> Cardiolipin (tetraoctadecanoyl, n-C18:0) + Glycerol in the periplasm. Cardiolipin synthase (periplasmic, n-C18:0) (EC 2.7.8.-), encoded by G_PA14_71220. MetaNetX MNXR96787.
- H2O + Cardiolipin (tetraoctadecanoyl, n-C18:0) -> H+ + 1,2-dioctadecanoyl-sn-glycerol 3-phosphate + Phosphatidylglycerol (dioctadecanoyl, n-C18:0) in the periplasm. Cardiolipin hydrolase (periplasm, n-C18:0), no gene assigned. MetaNetX MNXR96779.
- 2 Phosphatidylglycerol (dioctadec-11-enoyl, n-C18:1) <-> Cardiolipin (tetraoctadec-11-enoyl, n-C18:1) + Glycerol in the periplasm. Cardiolipin synthase (periplasmic, n-C18:1) (EC 2.7.8.-), encoded by G_PA14_71220. MetaNetX MNXR96788.
- H2O + Cardiolipin (tetraoctadec-11-enoyl, n-C18:1) -> H+ + 1,2-dioctadec-11-enoyl-sn-glycerol 3-phosphate + Phosphatidylglycerol (dioctadec-11-enoyl, n-C18:1) in the periplasm. Cardiolipin hydrolase (periplasm, n-C18:1), no gene assigned. MetaNetX MNXR96780.
- H2O + Phosphatidylglycerophosphate (didodecanoyl, n-C12:0) -> Phosphate + Phosphatidylglycerol (didodecanoyl, n-C12:0) in the periplasm. Phosphatidylglycerol phosphate phosphatase (periplasm, n-C14:0) (EC 3.1.3.27), encoded by G_PA14_11470. MetaNetX MNXR102560.
- H2O + Phosphatidylglycerophosphate (ditetradecanoyl, n-C14:0) -> Phosphate + Phosphatidylglycerol (ditetradecanoyl, n-C14:0) in the periplasm. Phosphatidylglycerol phosphate phosphatase (periplasm, n-C14:0) (EC 3.1.3.27), encoded by G_PA14_11470. MetaNetX MNXR102561.
- H2O + Phosphatidylglycerophosphate (ditetradec-7-enoyl, n-C14:1) -> Phosphate + Phosphatidylglycerol (ditetradec-7-enoyl, n-C14:1) in the periplasm. Phosphatidylglycerol phosphate phosphatase (periplasm, n-C14:1) (EC 3.1.3.27), encoded by G_PA14_11470. MetaNetX MNXR102562.
- H2O + Phosphatidylglycerophosphate (dihexadecanoyl, n-C16:0) -> Phosphate + Phosphatidylglycerol (dihexadecanoyl, n-C16:0) in the periplasm. Phosphatidylglycerol phosphate phosphatase (periplasm, n-C16:0) (EC 3.1.3.27), encoded by G_PA14_11470. MetaNetX MNXR102563.
- H2O + Phosphatidylglycerophosphate (dihexadec-9-enoyl, n-C16:1) -> Phosphate + Phosphatidylglycerol (dihexadec-9-enoyl, n-C16:1) in the periplasm. Phosphatidylglycerol phosphate phosphatase (periplasm, n-C16:1) (EC 3.1.3.27), encoded by G_PA14_11470. MetaNetX MNXR102565.
- H2O + Phosphatidylglycerophosphate (dioctadecanoyl, n-C18:0) -> Phosphate + Phosphatidylglycerol (dioctadecanoyl, n-C18:0) in the periplasm. Phosphatidylglycerol phosphate phosphatase (periplasm, n-C18:0) (EC 3.1.3.27), encoded by G_PA14_11470. MetaNetX MNXR102566.
- H2O + Phosphatidylglycerophosphate (dioctadec-11-enoyl, n-C18:1) -> Phosphate + Phosphatidylglycerol (dioctadec-11-enoyl, n-C18:1) in the periplasm. Phosphatidylglycerol phosphate phosphatase (periplasm, n-C18:1) (EC 3.1.3.27), encoded by G_PA14_11470. MetaNetX MNXR102567.
- H2O + Phosphatidylethanolamine (dihexadecanoyl, n-C16:0) -> H+ + Hexadecanoate (n-C16:0) + 1-Acyl-sn-glycero-3-phosphoethanolamine (n-C16:0) in the periplasm. Phospholipase A2 (phosphatidylethanolamine, n-C16:0) (periplasm), no gene assigned. MetaNetX MNXR102999.
- H2O + 1-Acyl-sn-glycero-3-phosphoethanolamine (n-C16:0) -> H+ + Hexadecanoate (n-C16:0) + Sn-Glycero-3-phosphoethanolamine in the periplasm. Lysophospholipase L1 (2-acylglycerophosphoethanolamine, n-C16:0) (periplasm) (EC 3.1.1.5, 3.1.2.-), encoded by G_PA14_27160. Rhea 40891, 40892; MetaNetX MNXR101151.
- H2O + Sn-Glycero-3-phosphoethanolamine -> H+ + Ethanolamine + Glycerol 3-phosphate in the periplasm. Glycerophosphodiester phosphodiesterase (Glycerophosphoethanolamine) (EC 3.1.4.2, 3.1.4.46), encoded by G_PA14_04550. Rhea 29319, 29320; KEGG R01470; MetaNetX MNXR100411.
- H2O + Phosphatidylethanolamine (dioctadecanoyl, n-C18:0) -> H+ + Octadecanoate (n-C18:0) + 1-Acyl-sn-glycero-3-phosphoethanolamine (n-C18:0) in the periplasm. Phospholipase A2 (phosphatidylethanolamine, n-C18:0) (periplasm), no gene assigned. MetaNetX MNXR143296.
- H2O + 1-Acyl-sn-glycero-3-phosphoethanolamine (n-C18:0) -> H+ + Octadecanoate (n-C18:0) + Sn-Glycero-3-phosphoethanolamine in the periplasm. Lysophospholipase L1 (2-acylglycerophosphoethanolamine, n-C18:0) (periplasm) (EC 3.1.1.5, 3.1.2.-), encoded by G_PA14_27160. MetaNetX MNXR143196.
- H+ + NADH + Dihydroxyacetone phosphate -> NAD+ + Glycerol 3-phosphate in the cytosol. sn-Glycerol-3-phosphate:NAD+ 2-oxidoreductase (EC 1.1.1.94), encoded by G_PA14_43640.
- H2O + Phosphatidylethanolamine (didodecanoyl, n-C12:0) -> H+ + Dodecanoate (n-C12:0) + 1-Acyl-sn-glycero-3-phosphoethanolamine (n-C12:0) in the periplasm. Phospholipase A2 (phosphatidylethanolamine, n-C12:0) (periplasm), no gene assigned. MetaNetX MNXR102996.
- H2O + 1-Acyl-sn-glycero-3-phosphoethanolamine (n-C12:0) -> H+ + Dodecanoate (n-C12:0) + Sn-Glycero-3-phosphoethanolamine in the periplasm. Lysophospholipase L1 (2-acylglycerophosphoethanolamine, n-C12:0) (periplasm) (EC 3.1.1.5, 3.1.2.-), encoded by G_PA14_27160. MetaNetX MNXR101148.
- H2O + Phosphatidylethanolamine (dihexadec-9enoyl, n-C16:1) -> H+ + Hexadecenoate (n-C16:1) + 1-Acyl-sn-glycero-3-phosphoethanolamine (n-C16:1) in the periplasm. Phospholipase A2 (phosphatidylethanolamine, n-C16:1) (periplasm), no gene assigned. MetaNetX MNXR103000.
- H2O + 1-Acyl-sn-glycero-3-phosphoethanolamine (n-C16:1) -> H+ + Hexadecenoate (n-C16:1) + Sn-Glycero-3-phosphoethanolamine in the periplasm. Lysophospholipase L1 (2-acylglycerophosphoethanolamine, n-C16:1) (periplasm) (EC 3.1.1.5, 3.1.2.-), encoded by G_PA14_27160. MetaNetX MNXR101152.

Genes: G_PA14_25670, G_PA14_25640, G_PA14_00060, G_PA14_07580, G_PA14_71220, G_PA14_17675, G_PA14_17120, G_PA14_16860, G_PA14_25400, G_PA14_04550, G_PA14_27160, G_PA14_11470, G_PA14_30670, G_PA14_65500, G_PA14_62120, G_PA14_43640

Subsystem: Glycerophospholipid metabolism